One subsystem of LF_bin_16_pep (JianfengLiu1/Biohydrogen_GEMs_iMeta), a genome-scale metabolic model of an organism or community that the file does not name: 4 reactions and 2 genes.
The model file names no subsystems; reactions are grouped by the subsystem or pathway that their identifiers have in BiGG, VMH, KEGG or MetaCyc, so a group may be only a fragment of its pathway.

1. Adenylate kinase (d form)
   DAMP + DATP <-> 2 DADP  (cytosol)
   Genes: LF_bin_16_GM001457

2. ADPglucose diphosphatase, EC 3.6.1.13, 3.6.1.21, 3.6.1.9
   ADPglucose + H2O -> AMP + D-Glucose 1-phosphate + 2 H+  (cytosol)

3. Adenylate kinase
   CTP + DCMP <-> CDP + DCDP  (cytosol)

4. Sulfate adenylyltransferase, EC 2.7.7.4
   ATP + H+ + Sulfate -> Adenosine 5'-phosphosulfate + Diphosphate  (cytosol)
   Genes: LF_bin_16_GM000967

Subsystem: Nucleotides